L-ascorbate degradation II (bacterial, aerobic) in an organism or community that the file does not name
Subsystem of UTI89 (AuReMe/MeneVal), a genome-scale metabolic model of an organism or community that the file does not name. It holds 7 reactions and 9 genes.

1. putative hexulose-6-phosphate isomerase
   L-xylulose 5-phosphate => L-ribulose 5-phosphate  (cytosol)
   Genes: (UTI89_C4126) or (UTI89_C4797)

2. probable sugar isomerase SgaE
   L-ribulose 5-phosphate <=> D-xylulose 5-phosphate  (cytosol)
   Genes: (UTI89_C4127) or (UTI89_C4798) or (UTI89_C0066)

3. L-Ascorbate:hydrogen-peroxide oxidoreductase
   2 L-ascorbate + hydrogen peroxide => L-ascorbate + dehydroascorbate + 2 H2O  (cytosol)

4. L-Dehydroascorbate lactonohydrolase
   dehydroascorbate + H2O => 2,3-didehydro-L-gulonate  (cytosol)

5. 3-Dehydro-L-gulonate:NAD+ 2-oxidoreductase
   H+ + 2,3-didehydro-L-gulonate + NADH => 3-dehydro-L-gulonate + NAD+  (cytosol)
   Genes: UTI89_C4117

6. cryptic L-xylulose kinase
   3-dehydro-L-gulonate + ATP => H+ + 3-dehydro-L-gulonate 6-phosphate + ADP  (cytosol)
   Genes: UTI89_C4124

7. 3-dehydro-L-gulonate-6-phosphate carboxy-lyase
   H+ + 3-dehydro-L-gulonate 6-phosphate => L-xylulose 5-phosphate + CO2  (cytosol)
   Genes: (UTI89_C4125) or (UTI89_C4796)

Genes: UTI89_C4126, UTI89_C4797, UTI89_C4127, UTI89_C4798, UTI89_C0066, UTI89_C4117, UTI89_C4124, UTI89_C4125, UTI89_C4796